Metabolic pathways - Helicobacter pylori PeCan4 (part 3 of 4)
KEGG pathway hpc01100
Organism: Helicobacter pylori PeCan4 (Prokaryotes > Bacteria > Campylobacterota > Helicobacter)
The steps and any description are KEGG's general ones. This genome's genes are matched to them by orthology.

[C5 isoprenoid biosynthesis, non-mevalonate pathway (module M00096, partly present)]
(3) 2-C-Methyl-D-erythritol 4-phosphate <=> 4-(Cytidine 5'-diphospho)-2-C-methyl-D-erythritol. 2-C-Methyl-D-erythritol 4-phosphate + CTP <=> 4-(Cytidine 5'-diphospho)-2-C-methyl-D-erythritol + Diphosphate (R05633, EC 2.7.7.60). Catalysed by 2-C-methyl-D-erythritol 4-phosphate cytidylyltransferase / 2-C-methyl-D-erythritol 2,4-cyclodiphosphate synthase: ispDF (HPPC_02155).
(4) 4-(Cytidine 5'-diphospho)-2-C-methyl-D-erythritol <=> 2-Phospho-4-(cytidine 5'-diphospho)-2-C-methyl-D-erythritol. 4-(Cytidine 5'-diphospho)-2-C-methyl-D-erythritol + ATP <=> 2-Phospho-4-(cytidine 5'-diphospho)-2-C-methyl-D-erythritol + ADP (R05634, EC 2.7.1.148). Catalysed by 4-diphosphocytidyl-2-C-methyl-D-erythritol kinase: HPPC_07035.
(5) 2-Phospho-4-(cytidine 5'-diphospho)-2-C-methyl-D-erythritol <=> 2-C-Methyl-D-erythritol 2,4-cyclodiphosphate. 2-Phospho-4-(cytidine 5'-diphospho)-2-C-methyl-D-erythritol <=> 2-C-Methyl-D-erythritol 2,4-cyclodiphosphate + CMP (R05637, EC 4.6.1.12). Catalysed by 2-C-methyl-D-erythritol 4-phosphate cytidylyltransferase / 2-C-methyl-D-erythritol 2,4-cyclodiphosphate synthase: ispDF.
(6) 2-C-Methyl-D-erythritol 2,4-cyclodiphosphate <=> 1-Hydroxy-2-methyl-2-butenyl 4-diphosphate. 2-C-Methyl-D-erythritol 2,4-cyclodiphosphate + 2 Reduced ferredoxin <=> 1-Hydroxy-2-methyl-2-butenyl 4-diphosphate + H2O + 2 Oxidized ferredoxin (R08689, EC 1.17.7.1). Catalysed by (E)-4-hydroxy-3-methylbut-2-enyl-diphosphate synthase: ispG (HPPC_03155). Alternatively: 1-Hydroxy-2-methyl-2-butenyl 4-diphosphate + H2O + Oxidized flavodoxin <=> 2-C-Methyl-D-erythritol 2,4-cyclodiphosphate + Reduced flavodoxin (R10859, EC 1.17.7.3). Catalysed by (E)-4-hydroxy-3-methylbut-2-enyl-diphosphate synthase: ispG.
(7) 1-Hydroxy-2-methyl-2-butenyl 4-diphosphate <=> Isopentenyl diphosphate. 1-Hydroxy-2-methyl-2-butenyl 4-diphosphate + 2 Reduced ferredoxin + 2 H+ <=> Isopentenyl diphosphate + 2 Oxidized ferredoxin + H2O (R05884, EC 1.17.7.4). Catalysed by 4-hydroxy-3-methylbut-2-en-1-yl diphosphate reductase: ispH (HPPC_05105).
(8) Isopentenyl diphosphate <=> Dimethylallyl diphosphate. Reaction R01123. No gene is listed for this step.

[Valine/isoleucine biosynthesis, pyruvate => valine / 2-oxobutanoate => isoleucine (module M00019, partly present)]
(1) Pyruvate <=> (S)-2-Acetolactate. Reaction R00226. No gene is listed for this step.
(2) (S)-2-Acetolactate <=> 3-Hydroxy-3-methyl-2-oxobutanoic acid (R05071, EC 1.1.1.86). Catalysed by ketol-acid reductoisomerase: HPPC_01675.
(3) 3-Hydroxy-3-methyl-2-oxobutanoic acid => (R)-2,3-Dihydroxy-3-methylbutanoate. (R)-2,3-Dihydroxy-3-methylbutanoate + NADP+ <=> 3-Hydroxy-3-methyl-2-oxobutanoic acid + NADPH + H+ (R04440, EC 1.1.1.86). Catalysed by ketol-acid reductoisomerase: HPPC_01675.
  Alternative to steps 2-3: (S)-2-Acetolactate => (R)-2,3-Dihydroxy-3-methylbutanoate. (R)-2,3-Dihydroxy-3-methylbutanoate + NADP+ <=> (S)-2-Acetolactate + NADPH + H+ (R04439, EC 1.1.1.86). Catalysed by ketol-acid reductoisomerase: HPPC_01675.
(4) (R)-2,3-Dihydroxy-3-methylbutanoate <=> 3-Methyl-2-oxobutanoic acid. Reaction R04441. No gene is listed for this step.
(5) 3-Methyl-2-oxobutanoic acid <=> L-Valine. L-Valine + 2-Oxoglutarate <=> 3-Methyl-2-oxobutanoic acid + L-Glutamate (R01214, EC 2.6.1.42). Catalysed by branched-chain amino acid aminotransferase: HPPC_07185.
(6) New starting compound: 2-Oxobutanoate <=> (S)-2-Aceto-2-hydroxybutanoate. Reaction R08648. No gene is listed for this step.
(7) (S)-2-Aceto-2-hydroxybutanoate <=> (R)-3-Hydroxy-3-methyl-2-oxopentanoate (R05069, EC 1.1.1.86). Catalysed by ketol-acid reductoisomerase: HPPC_01675.
(8) (R)-3-Hydroxy-3-methyl-2-oxopentanoate => (R)-2,3-Dihydroxy-3-methylpentanoate. (R)-2,3-Dihydroxy-3-methylpentanoate + NADP+ <=> (R)-3-Hydroxy-3-methyl-2-oxopentanoate + NADPH + H+ (R05068, EC 1.1.1.86). Catalysed by ketol-acid reductoisomerase: HPPC_01675.
(9) (R)-2,3-Dihydroxy-3-methylpentanoate <=> (S)-3-Methyl-2-oxopentanoic acid. Reaction R05070. No gene is listed for this step.
(10) (S)-3-Methyl-2-oxopentanoic acid <=> L-Isoleucine. L-Isoleucine + 2-Oxoglutarate <=> (S)-3-Methyl-2-oxopentanoic acid + L-Glutamate (R02199, EC 2.6.1.42). Catalysed by branched-chain amino acid aminotransferase: HPPC_07185.

[De novo pyrimidine biosynthesis, glutamine (+ PRPP) => UMP (module M00051, partly present)]
(1) L-Glutamine <=> Carbamoyl phosphate. 2 ATP + L-Glutamine + HCO3- + H2O <=> 2 ADP + Orthophosphate + L-Glutamate + Carbamoyl phosphate (R00575, EC 6.3.5.5). Catalysed by carbamoyl-phosphate synthase large subunit: carB (HPPC_04630); carbamoyl-phosphate synthase small subunit: HPPC_06050.
(2) Carbamoyl phosphate <=> N-Carbamoyl-L-aspartate. Carbamoyl phosphate + L-Aspartate <=> Orthophosphate + N-Carbamoyl-L-aspartate (R01397, EC 2.1.3.2). Catalysed by aspartate carbamoyltransferase catalytic subunit: pyrB (HPPC_01840).
(3) N-Carbamoyl-L-aspartate <=> (S)-Dihydroorotate. (S)-Dihydroorotate + H2O <=> N-Carbamoyl-L-aspartate (R01993, EC 3.5.2.3). Catalysed by dihydroorotase: HPPC_01350, HPPC_02880.
(4) (S)-Dihydroorotate <=> Orotate. (S)-Dihydroorotate + Quinone <=> Orotate + Hydroquinone (R01868, EC 1.3.5.2). Catalysed by dihydroorotate dehydrogenase: HPPC_02200.
(5) Orotate + 5-Phospho-alpha-D-ribose 1-diphosphate <=> Orotidine 5'-phosphate. Orotidine 5'-phosphate + Diphosphate <=> Orotate + 5-Phospho-alpha-D-ribose 1-diphosphate (R01870, EC 2.4.2.10). Catalysed by orotate phosphoribosyltransferase: pyrE (HPPC_06180).
(6) Orotidine 5'-phosphate <=> UMP. Orotidine 5'-phosphate <=> UMP + CO2 (R00965, EC 4.1.1.23). Catalysed by orotidine-5'-phosphate decarboxylase: HPPC_00025.

[NAD biosynthesis, aspartate => quinolinate => NAD (module M00115, partly present)]
(1) L-Aspartate <=> Iminoaspartate. Reaction R00481 or R07410 or R07407. No gene is listed for this step.
(2) Iminoaspartate <=> Quinolinate. Quinolinate + 2 H2O + Orthophosphate <=> Iminoaspartate + Glycerone phosphate (R04292, EC 2.5.1.72). Catalysed by quinolinate synthase: HPPC_06670.
(3) Quinolinate <=> Nicotinate D-ribonucleotide. Nicotinate D-ribonucleotide + Diphosphate + CO2 <=> Quinolinate + 5-Phospho-alpha-D-ribose 1-diphosphate (R03348, EC 2.4.2.19). Catalysed by nicotinate-nucleotide pyrophosphorylase (carboxylating): HPPC_06665.
(4) Nicotinate D-ribonucleotide <=> Deamino-NAD+. ATP + Nicotinate D-ribonucleotide <=> Diphosphate + Deamino-NAD+ (R03005, EC 2.7.7.18). Catalysed by nicotinate-nucleotide adenylyltransferase: HPPC_06575.
(5) Deamino-NAD+ <=> NAD+. ATP + Deamino-NAD+ + Ammonia <=> AMP + Diphosphate + NAD+ (R00189, EC 6.3.1.5). Catalysed by NAD+ synthase: HPPC_01670.

[Pantothenate biosynthesis, valine/L-aspartate => pantothenate (module M00119, partly present)]
(1) L-Valine <=> 3-Methyl-2-oxobutanoic acid. Reaction R01214 (HPPC_07185), as in step 5 of module M00019.
(2) 3-Methyl-2-oxobutanoic acid <=> 2-Dehydropantoate. 5,10-Methylenetetrahydrofolate + 3-Methyl-2-oxobutanoic acid + H2O <=> Tetrahydrofolate + 2-Dehydropantoate (R01226, EC 2.1.2.11). Catalysed by 3-methyl-2-oxobutanoate hydroxymethyltransferase: panB (HPPC_01960).
(3) 2-Dehydropantoate <=> (R)-Pantoate. Reaction R02472. No gene is listed for this step.
(4) New starting compound: L-Aspartate <=> beta-Alanine. L-Aspartate <=> beta-Alanine + CO2 (R00489, EC 4.1.1.11). Catalysed by aspartate 1-decarboxylase: HPPC_00160.
(5) (R)-Pantoate + beta-Alanine <=> Pantothenate. ATP + (R)-Pantoate + beta-Alanine <=> AMP + Diphosphate + Pantothenate (R02473, EC 6.3.2.1). Catalysed by pantoate--beta-alanine ligase: panC (HPPC_00030).

[Tyrosine biosynthesis, chorismate => HPP => tyrosine (module M00025, partly present)]
(1) Chorismate <=> Prephenate (R01715, EC 5.4.99.5). Catalysed by chorismate mutase: HPPC_01475.
(2) Prephenate <=> 3-(4-Hydroxyphenyl)pyruvate. Prephenate + NAD+ <=> 3-(4-Hydroxyphenyl)pyruvate + CO2 + NADH + H+ (R01728, EC 1.3.1.12). Catalysed by prephenate dehydrogenase: HPPC_06810.
(3) 3-(4-Hydroxyphenyl)pyruvate <=> L-Tyrosine. L-Tyrosine + 2-Oxoglutarate <=> 3-(4-Hydroxyphenyl)pyruvate + L-Glutamate (R00734, EC 2.6.1.1). Catalysed by aspartate aminotransferase: HPPC_03440.

[C1-unit interconversion, prokaryotes (module M00140, partly present)]
(1) Tetrahydrofolate <=> 5,10-Methylenetetrahydrofolate. 5,10-Methylenetetrahydrofolate + Glycine + H2O <=> Tetrahydrofolate + L-Serine (R00945, EC 2.1.2.1). Catalysed by glycine hydroxymethyltransferase: HPPC_00925.
(2) 5,10-Methylenetetrahydrofolate <=> 5,10-Methenyltetrahydrofolate. 5,10-Methylenetetrahydrofolate + NADP+ <=> 5,10-Methenyltetrahydrofolate + NADPH (R01220, EC 1.5.1.5). Catalysed by methylenetetrahydrofolate dehydrogenase (NADP+) / methenyltetrahydrofolate cyclohydrolase: HPPC_02860.
(3) 5,10-Methenyltetrahydrofolate <=> 10-Formyltetrahydrofolate. 5,10-Methenyltetrahydrofolate + H2O <=> 10-Formyltetrahydrofolate + H+ (R01655, EC 3.5.4.9). Catalysed by methylenetetrahydrofolate dehydrogenase (NADP+) / methenyltetrahydrofolate cyclohydrolase: HPPC_02860.
(4) 10-Formyltetrahydrofolate <=> Tetrahydrofolate. Reaction R00943. No gene is listed for this step.

[KDO2-lipid A modification pathway (module M00867, partly present)]
(1) H. pylori KDO2-lipid A <=> 1-Dephospho-KDO2-lipid A. Reaction R12201. No gene is listed for this step.
(2) 1-Dephospho-KDO2-lipid A <=> 1-PEtN-KDO2-lipid A. Reaction R12202. No gene is listed for this step.
(3) 1-PEtN-KDO2-lipid A <=> 1-PEtN-KDO-lipid A. 1-PEtN-KDO2-lipid A + H2O <=> 1-PEtN-KDO-lipid A + 3-Deoxy-D-manno-octulosonate (R12219, EC 3.2.1.144). Catalysed by 3-deoxy-D-manno-octulosonic acid-hydrolase: HPPC_02870; 3-deoxy-D-manno-octulosonic acid-hydrolase: HPPC_02875.
(4) 1-PEtN-KDO-lipid A <=> 4'-Dephosphorylated 1-PEtN-KDO-lipid A. 1-PEtN-KDO-lipid A + H2O <=> 4'-Dephosphorylated 1-PEtN-KDO-lipid A + Orthophosphate (R12203, EC 3.1.3.-). Catalysed by lipid A 4'-phosphatase: HPPC_08070.
(5) 4'-Dephosphorylated 1-PEtN-KDO-lipid A <=> H. pylori KDO-lipid A. 4'-Dephosphorylated 1-PEtN-KDO-lipid A + H2O <=> H. pylori KDO-lipid A + (R)-3-(Tetradecanoyloxy)hexadecanoic acid (R12204, EC 3.1.1.-). Catalysed by lipid A 3-O-deacylase: HPPC_03310.

[GDP-D-Rha4N biosynthesis, Fru-6P => GDP-D-Rha4N (module M01006, partly present)]
(1) D-Fructose 6-phosphate <=> D-Mannose 6-phosphate. Reaction R00772. No gene is listed for this step.
(2) D-Mannose 6-phosphate <=> D-Mannose 1-phosphate (R01818, EC 5.4.2.8). Catalysed by phosphomannomutase / phosphoglucomutase: HPPC_06270.
(3) D-Mannose 1-phosphate <=> GDP-mannose. GTP + D-Mannose 1-phosphate <=> Diphosphate + GDP-mannose (R00885, EC 2.7.7.13). Catalysed by mannose-1-phosphate guanylyltransferase: HPPC_00200.
(4) GDP-mannose <=> GDP-4-dehydro-6-deoxy-D-mannose. Reaction R00888 (HPPC_00205), as in step 1 of module M01016.
(5) GDP-4-dehydro-6-deoxy-D-mannose <=> GDP-4-amino-4,6-dideoxy-alpha-D-mannose. Reaction R10460. No gene is listed for this step.

[Serine biosynthesis, glycerate-3P => serine (module M00020, partly present)]
(1) 3-Phospho-D-glycerate <=> 3-Phosphonooxypyruvate. 3-Phospho-D-glycerate + NAD+ <=> 3-Phosphonooxypyruvate + NADH + H+ (R01513, EC 1.1.1.95). Catalysed by D-3-phosphoglycerate dehydrogenase / 2-oxoglutarate reductase: HPPC_05120.
(2) 3-Phosphonooxypyruvate <=> O-Phospho-L-serine. Reaction R04173. No gene is listed for this step.
(3) O-Phospho-L-serine <=> L-Serine. O-Phospho-L-serine + H2O <=> L-Serine + Orthophosphate (R00582, EC 3.1.3.3). Catalysed by phosphoserine phosphatase: HPPC_03525.

[C10-C20 isoprenoid biosynthesis, bacteria (module M00364, partly present)]
(1) Dimethylallyl diphosphate + Isopentenyl diphosphate <=> Geranyl diphosphate. Dimethylallyl diphosphate + Isopentenyl diphosphate <=> Diphosphate + Geranyl diphosphate (R01658, EC 2.5.1.1). Catalysed by farnesyl diphosphate synthase: HPPC_04680.
(2) Geranyl diphosphate + Isopentenyl diphosphate <=> trans,trans-Farnesyl diphosphate. Geranyl diphosphate + Isopentenyl diphosphate <=> Diphosphate + trans,trans-Farnesyl diphosphate (R02003, EC 2.5.1.10). Catalysed by farnesyl diphosphate synthase: HPPC_04680.
(3) trans,trans-Farnesyl diphosphate + Isopentenyl diphosphate <=> Geranylgeranyl diphosphate. Reaction R02061. No gene is listed for this step.

[Methionine degradation (module M00035, partly present)]
(1) L-Methionine <=> S-Adenosyl-L-methionine. Orthophosphate + Diphosphate + S-Adenosyl-L-methionine <=> ATP + L-Methionine + H2O (R00177, EC 2.5.1.6). Catalysed by S-adenosylmethionine synthetase: HPPC_00985.
(2) S-Adenosyl-L-methionine <=> S-Adenosyl-L-homocysteine. S-Adenosyl-L-methionine + DNA cytosine <=> S-Adenosyl-L-homocysteine + 5-Methylcytosine in DNA (R04858, EC 2.1.1.37). Catalysed by DNA (cytosine-5)-methyltransferase 1: HPPC_00240, HPPC_02330, HPPC_05450, HPPC_06890.
(3) S-Adenosyl-L-homocysteine <=> L-Homocysteine. Reaction R00192. No gene is listed for this step.
(4) L-Serine + L-Homocysteine <=> L-Cystathionine. Reaction R01290. No gene is listed for this step.

[Polyamine biosynthesis, arginine => agmatine => putrescine => spermidine (module M00133, partly present)]
(1) L-Arginine <=> Agmatine. L-Arginine <=> Agmatine + CO2 (R00566, EC 4.1.1.19). Catalysed by arginine decarboxylase: HPPC_05010.
(2) Agmatine <=> Putrescine. Reaction R01157. No gene is listed for this step.
(3) New starting compound: S-Adenosyl-L-methionine <=> S-Adenosylmethioninamine. Reaction R00178. No gene is listed for this step.
(4) S-Adenosylmethioninamine + Putrescine <=> Spermidine. S-Adenosylmethioninamine + Putrescine <=> 5'-Methylthioadenosine + Spermidine (R01920, EC 2.5.1.16). Catalysed by spermidine synthase: speE (HPPC_04215).

[Guanine ribonucleotide degradation, GMP => Urate (module M00959, partly present)]
(1) GMP <=> Guanosine. GMP + H2O <=> Guanosine + Orthophosphate (R01227, EC 3.1.3.5). Catalysed by 5'/3'-nucleotidase: surE (HPPC_04685).
(2) Guanosine <=> Guanine. Guanosine + Orthophosphate <=> Guanine + alpha-D-Ribose 1-phosphate (R02147, EC 2.4.2.1). Catalysed by purine-nucleoside phosphorylase: HPPC_05755.
(3) Guanine <=> Xanthine. Reaction R01676. No gene is listed for this step.
(4) Xanthine <=> Urate. Reaction R02103 or R02107. No gene is listed for this step.

[GDP-DDmanHep biosynthesis, sedoheptulose-7P => GDP-DDmanHep (module M01028, partly present)]
(1) Sedoheptulose 7-phosphate <=> D-glycero-alpha-D-manno-Heptose 7-phosphate (R09769, EC 5.3.1.28). Catalysed by D-sedoheptulose 7-phosphate isomerase: HPPC_04330.
(2) D-glycero-alpha-D-manno-Heptose 7-phosphate <=> D-glycero-alpha-D-manno-Heptose 1,7-bisphosphate. Reaction R09770. No gene is listed for this step.
(3) D-glycero-alpha-D-manno-Heptose 1,7-bisphosphate <=> D-glycero-alpha-D-manno-Heptose 1-phosphate. D-glycero-alpha-D-manno-Heptose 1,7-bisphosphate + H2O <=> D-glycero-alpha-D-manno-Heptose 1-phosphate + Orthophosphate (R09771, EC 3.1.3.83). Catalysed by D-glycero-D-manno-heptose 1,7-bisphosphate phosphatase: HPPC_04345.
(4) D-glycero-alpha-D-manno-Heptose 1-phosphate <=> GDP-D-glycero-alpha-D-manno-heptose. Reaction R09772. No gene is listed for this step.

[Further reactions]
  3-Oxohexanoyl-CoA <=> Butanoyl-CoA + Acetyl-CoA. Acetyl-CoA + Butanoyl-CoA <=> CoA + 3-Oxohexanoyl-CoA (R01177, EC 2.3.1.9). Catalysed by acetyl-CoA C-acetyltransferase: HPPC_03330.
  Acetoacetyl-CoA <=> Acetyl-CoA. 2 Acetyl-CoA <=> CoA + Acetoacetyl-CoA (R00238, EC 2.3.1.9). Catalysed by acetyl-CoA C-acetyltransferase: HPPC_03330.
  3-Oxopropanoate <=> 3-Hydroxypropanoate. 3-Hydroxypropanoate + NADP+ <=> 3-Oxopropanoate + NADPH + H+ (R09289, EC 1.1.1.-). Catalysed by 3-hydroxy acid dehydrogenase / malonic semialdehyde reductase: HPPC_05325.
  2-Hydroxymuconate <=> gamma-Oxalocrotonate (R03966, EC 5.3.2.6). Catalysed by 4-oxalocrotonate tautomerase: HPPC_04655.
  2-Hydroxy-5-methyl-cis,cis-muconate <=> 2-Oxo-5-methyl-cis-muconate (R05389, EC 5.3.2.6). Catalysed by 4-oxalocrotonate tautomerase: HPPC_04655.
  2-Oxoglutarate <=> L-Glutamate. L-Glutamate + NADP+ + H2O <=> 2-Oxoglutarate + Ammonia + NADPH + H+ (R00248, EC 1.4.1.4). Catalysed by glutamate dehydrogenase (NADP+): HPPC_05215.
  5'-Methylthioadenosine <=> 5-Methylthio-D-ribose. 5'-Methylthioadenosine + H2O <=> Adenine + 5-Methylthio-D-ribose (R01401, EC 3.2.2.9). Catalysed by adenosylhomocysteine/aminodeoxyfutalosine nucleosidase: HPPC_00450.
  5-Phosphoribosylamine <=> 5'-Phosphoribosylglycinamide. ATP + 5-Phosphoribosylamine + Glycine <=> ADP + Orthophosphate + 5'-Phosphoribosylglycinamide (R04144, EC 6.3.4.13). Catalysed by phosphoribosylamine---glycine ligase: HPPC_05955.
  1-(5'-Phosphoribosyl)-5-amino-4-(N-succinocarboxamide)-imidazole <=> 1-(5'-Phosphoribosyl)-5-amino-4-imidazolecarboxamide. 1-(5'-Phosphoribosyl)-5-amino-4-(N-succinocarboxamide)-imidazole <=> Fumarate + 1-(5'-Phosphoribosyl)-5-amino-4-imidazolecarboxamide (R04559, EC 4.3.2.2). Catalysed by adenylosuccinate lyase: HPPC_05405.
  trans-Anhydromevalonate 5-phosphate <=> Isopentenyl phosphate. trans-Anhydromevalonate 5-phosphate <=> Isopentenyl phosphate + CO2 (R12895, EC 4.1.1.126). Catalysed by flavin prenyltransferase: HPPC_07235.
  Glycolate + Oxygen <=> Glyoxylate + Hydrogen peroxide (R00475, EC 1.1.3.15). Catalysed by glycolate dehydrogenase FAD-linked subunit: HPPC_02495.
  D-Ribulose 1-phosphate <=> Glycerone phosphate. D-Ribulose 1-phosphate <=> Glycerone phosphate + Glycolaldehyde (R12696, EC 4.1.2.17). Catalysed by L-fuculose-phosphate aldolase: HPPC_00570.
  4-Amino-5-hydroxymethyl-2-methylpyrimidine diphosphate + 2-(2-Carboxy-4-methylthiazol-5-yl)ethyl phosphate <=> Thiamin monophosphate. 4-Amino-5-hydroxymethyl-2-methylpyrimidine diphosphate + 2-(2-Carboxy-4-methylthiazol-5-yl)ethyl phosphate <=> Thiamin monophosphate + Diphosphate + CO2 (R10712, EC 2.5.1.3). Catalysed by thiamine-phosphate pyrophosphorylase: thiE.
  Demethylmenaquinol <=> Menaquinol. Demethylmenaquinol + S-Adenosyl-L-methionine <=> Menaquinol + S-Adenosyl-L-homocysteine (R09736, EC 2.1.1.163). Catalysed by demethylmenaquinone methyltransferase / 2-methoxy-6-polyprenyl-1,4-benzoquinol methylase: ubiE (HPPC_07275).
  4-Hydroxybenzoate + all-trans-Polyprenyl diphosphate <=> 4-Hydroxy-3-polyprenylbenzoate. all-trans-Polyprenyl diphosphate + 4-Hydroxybenzoate <=> 4-Hydroxy-3-polyprenylbenzoate + Diphosphate (R05000, EC 2.5.1.39). Catalysed by 4-hydroxybenzoate polyprenyltransferase: ubiA (HPPC_06690).
  4-Hydroxy-3-polyprenylbenzoate <=> 2-Polyprenylphenol. 2-Polyprenylphenol + CO2 <=> 4-Hydroxy-3-polyprenylbenzoate (R04985, EC 4.1.1.98). Catalysed by 4-hydroxy-3-polyprenylbenzoate decarboxylase: HPPC_05125; flavin prenyltransferase: HPPC_07235.
  2-Methoxy-6-all-trans-polyprenyl-1,4-benzoquinol <=> 5-Methoxy-2-methyl-3-(all-trans-polyprenyl)benzene-1,4-diol. S-Adenosyl-L-methionine + 2-Methoxy-6-all-trans-polyprenyl-1,4-benzoquinol <=> S-Adenosyl-L-homocysteine + 5-Methoxy-2-methyl-3-(all-trans-polyprenyl)benzene-1,4-diol (R09737, EC 2.1.1.201). Catalysed by demethylmenaquinone methyltransferase / 2-methoxy-6-polyprenyl-1,4-benzoquinol methylase: ubiE.
  L-Cystathionine <=> L-Homocysteine. L-Cystathionine + H2O <=> L-Homocysteine + Ammonia + Pyruvate (R01286, EC 4.4.1.13). Catalysed by cysteine-S-conjugate beta-lyase: HPPC_00540.
  Coproporphyrin III <=> Fe-coproporphyrin III. Fe-coproporphyrin III + 2 H+ <=> Coproporphyrin III + Fe2+ (R11329, EC 4.99.1.9). Catalysed by protoporphyrin/coproporphyrin ferrochelatase: hemH.
  (Z)-But-2-ene-1,2,3-tricarboxylate <=> (2S,3R)-3-Hydroxybutane-1,2,3-tricarboxylate. (2S,3R)-3-Hydroxybutane-1,2,3-tricarboxylate <=> (Z)-But-2-ene-1,2,3-tricarboxylate + H2O (R04425, EC 4.2.1.99). Catalysed by aconitate hydratase 2 / 2-methylisocitrate dehydratase: HPPC_03940.
  L-Leucine <=> 4-Methyl-2-oxopentanoate. L-Leucine + 2-Oxoglutarate <=> 4-Methyl-2-oxopentanoate + L-Glutamate (R01090, EC 2.6.1.42). Catalysed by branched-chain amino acid aminotransferase: HPPC_07185.
  Oxaloacetate <=> L-Aspartate. L-Aspartate + 2-Oxoglutarate <=> Oxaloacetate + L-Glutamate (R00355, EC 2.6.1.1). Catalysed by aspartate aminotransferase: HPPC_03440.
  Anthraniloyl-CoA <=> 2-Methylquinolin-4-ol. Anthraniloyl-CoA + 2 Malonyl-CoA <=> 2-Methylquinolin-4-ol + 3 CO2 + 3 CoA (R12049, EC 2.3.1.-). Catalysed by acyl carrier protein: acpP (HPPC_02775).
  Indoleglycerol phosphate <=> Indole. Indoleglycerol phosphate <=> Indole + D-Glyceraldehyde 3-phosphate (R02340, EC 4.2.1.20). Catalysed by tryptophan synthase alpha chain: trpA; tryptophan synthase beta chain: HPPC_06285.
  Acetate <=> Acetyl-CoA. ATP + Acetate + CoA <=> AMP + Diphosphate + Acetyl-CoA (R00235, EC 6.2.1.1). Catalysed by acetyl-CoA synthetase: HPPC_02025.
  O-Phospho-4-hydroxy-L-threonine <=> 2-Amino-3-oxo-4-phosphonooxybutyrate. O-Phospho-4-hydroxy-L-threonine + NAD+ <=> 2-Amino-3-oxo-4-phosphonooxybutyrate + NADH + H+ (R05681, EC 1.1.1.262). Catalysed by 4-hydroxythreonine-4-phosphate dehydrogenase: pdxA (HPPC_08085).
  2-Amino-3-oxo-4-phosphonooxybutyrate <=> 3-Amino-2-oxopropyl phosphate. 2-Amino-3-oxo-4-phosphonooxybutyrate <=> 3-Amino-2-oxopropyl phosphate + CO2 (R07406, EC 1.1.1.262). Catalysed by 4-hydroxythreonine-4-phosphate dehydrogenase: pdxA.
  3-Amino-2-oxopropyl phosphate <=> Pyridoxine phosphate. 3-Amino-2-oxopropyl phosphate + 1-Deoxy-D-xylulose 5-phosphate <=> Pyridoxine phosphate + Orthophosphate + 2 H2O (R05838, EC 2.6.99.2). Catalysed by pyridoxine 5-phosphate synthase: HPPC_08080.
  IMP <=> Inosine. IMP + H2O <=> Inosine + Orthophosphate (R01126, EC 3.1.3.5). Catalysed by 5'/3'-nucleotidase: surE.
  AMP <=> Adenosine. AMP + H2O <=> Adenosine + Orthophosphate (R00183, EC 3.1.3.5). Catalysed by 5'/3'-nucleotidase: surE.
  Inosine <=> Hypoxanthine. Inosine + Orthophosphate <=> Hypoxanthine + alpha-D-Ribose 1-phosphate (R01863, EC 2.4.2.1). Catalysed by purine-nucleoside phosphorylase: HPPC_05755.
  Thiamine <=> Thiamin diphosphate. ATP + Thiamine <=> AMP + Thiamin diphosphate (R00619, EC 2.7.6.2). Catalysed by thiamine pyrophosphokinase: HPPC_06340.
  S-Adenosyl-L-homocysteine <=> S-Ribosyl-L-homocysteine. S-Adenosyl-L-homocysteine + H2O <=> S-Ribosyl-L-homocysteine + Adenine (R00194, EC 3.2.2.9). Catalysed by adenosylhomocysteine/aminodeoxyfutalosine nucleosidase: HPPC_00450.
  S-Ribosyl-L-homocysteine <=> L-Homocysteine. S-Ribosyl-L-homocysteine <=> (S)-4,5-Dihydroxypentane-2,3-dione + L-Homocysteine (R01291, EC 4.4.1.21). Catalysed by S-ribosylhomocysteine lyase: HPPC_00535.
  7,8-Dihydroneopterin 3'-triphosphate <=> 6-Pyruvoyltetrahydropterin. 7,8-Dihydroneopterin 3'-triphosphate <=> 6-Pyruvoyltetrahydropterin + Triphosphate (R04286, EC 4.2.3.12). Catalysed by 6-pyruvoyltetrahydropterin/6-carboxytetrahydropterin synthase: HPPC_04695.
  6-Amino-6-deoxyfutalosine <=> Futalosine. 6-Amino-6-deoxyfutalosine + H2O <=> Futalosine + Ammonia (R10695, EC 3.5.4.40). Catalysed by aminodeoxyfutalosine deaminase: HPPC_01355.
  Ammonia <=> L-Glutamine. ATP + L-Glutamate + Ammonia <=> ADP + Orthophosphate + L-Glutamine (R00253, EC 6.3.1.2). Catalysed by glutamine synthetase: HPPC_02515.
  L-Arginine <=> L-Ornithine + Urea. L-Arginine + H2O <=> L-Ornithine + Urea (R00551, EC 3.5.3.1). Catalysed by arginase: HPPC_07545.
  L-Serine <=> Pyruvate. L-Serine <=> Pyruvate + Ammonia (R00220, EC 4.3.1.17). Catalysed by L-serine dehydratase: HPPC_00660.
  8-Amino-7-(carboxyamino)nonanoate <=> Dethiobiotin. 8-Amino-7-(carboxyamino)nonanoate + ATP <=> Dethiobiotin + ADP + Orthophosphate (R12934, EC 6.3.3.3). Catalysed by dethiobiotin synthetase: HPPC_00135.
  UDP-N-acetyl-2-amino-2-deoxy-D-glucuronate <=> UDP-2-acetamido-2-deoxy-alpha-D-ribo-hex-3-uluronate. UDP-N-acetyl-2-amino-2-deoxy-D-glucuronate + NAD+ <=> UDP-2-acetamido-2-deoxy-alpha-D-ribo-hex-3-uluronate + NADH + H+ (R10140, EC 1.1.1.335). Catalysed by UDP-N-acetyl-2-amino-2-deoxyglucuronate dehydrogenase: HPPC_03400.
  (S)-1-Pyrroline-5-carboxylate <=> L-Proline. L-Proline + NADP+ <=> (S)-1-Pyrroline-5-carboxylate + NADPH + H+ (R01251, EC 1.5.1.2). Catalysed by pyrroline-5-carboxylate reductase: HPPC_05640.
  UDP-alpha-D-galactose <=> UDP-glucose. UDP-glucose <=> UDP-alpha-D-galactose (R00291, EC 5.1.3.2). Catalysed by UDP-glucose 4-epimerase: HPPC_05310.
  1-Acyl-sn-glycerol 3-phosphate <=> Phosphatidate. Phosphatidate + CoA <=> 1-Acyl-sn-glycerol 3-phosphate + Acyl-CoA (R02241, EC 2.3.1.51). Catalysed by 1-acyl-sn-glycerol-3-phosphate acyltransferase: HPPC_06635.
  (S)-1-Pyrroline-5-carboxylate <=> L-Proline. L-Proline + NAD+ <=> (S)-1-Pyrroline-5-carboxylate + NADH + H+ (R01248, EC 1.5.1.2). Catalysed by pyrroline-5-carboxylate reductase: HPPC_05640.
  Phenylpyruvate <=> L-Phenylalanine. L-Phenylalanine + 2-Oxoglutarate <=> Phenylpyruvate + L-Glutamate (R00694, EC 2.6.1.1). Catalysed by aspartate aminotransferase: HPPC_03440.
  D-Glucose 1-phosphate <=> D-Glucose 6-phosphate (R08639, EC 5.4.2.2). Catalysed by phosphomannomutase / phosphoglucomutase: HPPC_06270.
  Ubiquinone + NADH + H+ => Ubiquinol + NAD+. Ubiquinone + NADH + H+ + 4 H+ <=> Ubiquinol + NAD+ + 4 H+ (R11945, EC 7.1.1.2). Catalysed by NADH-quinone oxidoreductase subunit E: HPPC_06215; NADH-quinone oxidoreductase subunit F: HPPC_06220; NADH-quinone oxidoreductase subunit G: HPPC_06225; NADH-quinone oxidoreductase subunit H: HPPC_06230; NADH-quinone oxidoreductase subunit I: HPPC_06235; NADH-quinone oxidoreductase subunit J: HPPC_06240; NADH-quinone oxidoreductase subunit K: HPPC_06245; NADH-quinone oxidoreductase subunit L: HPPC_06250; NADH-quinone oxidoreductase subunit M: HPPC_06255; NADH-quinone oxidoreductase subunit N: HPPC_06260.
  D-Ribose 5-phosphate <=> 5-Phospho-alpha-D-ribose 1-diphosphate. ATP + D-Ribose 5-phosphate <=> AMP + 5-Phospho-alpha-D-ribose 1-diphosphate (R01049, EC 2.7.6.1). Catalysed by ribose-phosphate pyrophosphokinase: HPPC_03760.
  Malonyl-[acyl-carrier protein] + Hexadecanoyl-[acp] <=> 3-Oxostearoyl-[acp]. Hexadecanoyl-[acp] + Malonyl-[acyl-carrier protein] <=> 3-Oxostearoyl-[acp] + Acyl-carrier protein + CO2 (R07762, EC 2.3.1.179). Catalysed by 3-oxoacyl-[acyl-carrier-protein] synthase II: HPPC_02765.
  3-Oxostearoyl-[acp] <=> (3R)-3-Hydroxyoctadecanoyl-[acyl-carrier protein]. 3-Oxostearoyl-[acp] + NADPH + H+ <=> (3R)-3-Hydroxyoctadecanoyl-[acyl-carrier protein] + NADP+ (R07763, EC 1.1.1.100). Catalysed by 3-oxoacyl-[acyl-carrier protein] reductase: fabG.
  (3R)-3-Hydroxyoctadecanoyl-[acyl-carrier protein] <=> (2E)-Octadecenoyl-[acp]. (3R)-3-Hydroxyoctadecanoyl-[acyl-carrier protein] <=> (2E)-Octadecenoyl-[acp] + H2O (R07764, EC 2.3.1.-, 4.2.1.-). Catalysed by 3-hydroxyacyl-[acyl-carrier-protein] dehydratase: fabZ.
  (2E)-Octadecenoyl-[acp] <=> Octadecanoyl-[acyl-carrier protein]. (2E)-Octadecenoyl-[acp] + NADH + H+ <=> Octadecanoyl-[acyl-carrier protein] + NAD+ (R07765, EC 1.3.1.9). Catalysed by enoyl-[acyl-carrier protein] reductase I: HPPC_00975.
  CoA <=> Acyl-carrier protein. CoA + Apo-[acyl-carrier protein] <=> Adenosine 3',5'-bisphosphate + Acyl-carrier protein (R01625, EC 2.7.8.7). Catalysed by holo-[acyl-carrier protein] synthase: acpS (HPPC_04075).
  Acetoacetyl-CoA <=> Acetoacetate. Succinyl-CoA + Acetoacetate <=> Succinate + Acetoacetyl-CoA (R00410, EC 2.8.3.5). Catalysed by 3-oxoacid CoA-transferase subunit A: HPPC_03325; 3-oxoacid CoA-transferase subunit B: HPPC_03320.
  Propanoyl-CoA <=> Propanoyl phosphate. Propanoyl-CoA + Orthophosphate <=> Propanoyl phosphate + CoA (R00921, EC 2.3.1.8). Catalysed by phosphate acetyltransferase: HPPC_04565.
  Fumarate <=> L-Aspartate. L-Aspartate <=> Fumarate + Ammonia (R00490, EC 4.3.1.1). Catalysed by aspartate ammonia-lyase: aspA (HPPC_03545).
  L-Glutamate <=> L-Glutamine. L-Glutamine + H2O <=> L-Glutamate + Ammonia (R00256, EC 6.3.5.5). Catalysed by carbamoyl-phosphate synthase large subunit: carB; carbamoyl-phosphate synthase small subunit: HPPC_06050.
  L-Glutamate <=> D-Glutamate (R00260, EC 5.1.1.3). Catalysed by glutamate racemase: HPPC_02720.
  L-Glutamate <=> (S)-1-Pyrroline-5-carboxylate. (S)-1-Pyrroline-5-carboxylate + NAD+ + 2 H2O <=> L-Glutamate + NADH + H+ (R00707, EC 1.2.1.88). Catalysed by RHH-type transcriptional regulator, proline utilization regulon repressor / proline dehydrogenase / delta 1-pyrroline-5-carboxylate dehydrogenase: HPPC_00250.
  (4R)-4-Hydroxy-2-oxoglutarate <=> L-erythro-4-Hydroxyglutamate. L-erythro-4-Hydroxyglutamate + 2-Oxoglutarate <=> (4R)-4-Hydroxy-2-oxoglutarate + L-Glutamate (R05052, EC 2.6.1.1). Catalysed by aspartate aminotransferase: HPPC_03440.
  L-erythro-4-Hydroxyglutamate <=> L-1-Pyrroline-3-hydroxy-5-carboxylate. L-1-Pyrroline-3-hydroxy-5-carboxylate + NAD+ + 2 H2O <=> L-erythro-4-Hydroxyglutamate + NADH + H+ (R04444, EC 1.2.1.88). Catalysed by RHH-type transcriptional regulator, proline utilization regulon repressor / proline dehydrogenase / delta 1-pyrroline-5-carboxylate dehydrogenase: HPPC_00250.
  L-erythro-4-Hydroxyglutamate <=> L-1-Pyrroline-3-hydroxy-5-carboxylate. L-1-Pyrroline-3-hydroxy-5-carboxylate + NADP+ + 2 H2O <=> L-erythro-4-Hydroxyglutamate + NADPH + H+ (R04445, EC 1.2.1.88). Catalysed by RHH-type transcriptional regulator, proline utilization regulon repressor / proline dehydrogenase / delta 1-pyrroline-5-carboxylate dehydrogenase: HPPC_00250.
  L-erythro-4-Hydroxyglutamate <=> L-4-Hydroxyglutamate semialdehyde. L-erythro-4-Hydroxyglutamate + NADH + H+ <=> L-4-Hydroxyglutamate semialdehyde + NAD+ + H2O (R05051, EC 1.2.1.88). Catalysed by RHH-type transcriptional regulator, proline utilization regulon repressor / proline dehydrogenase / delta 1-pyrroline-5-carboxylate dehydrogenase: HPPC_00250.
  Glyoxylate <=> Glycolate. Glycolate + Acceptor <=> Glyoxylate + Reduced acceptor (R00476, EC 1.1.99.14). Catalysed by glycolate dehydrogenase FAD-linked subunit: HPPC_02495.
  Acetate <=> Acetyl adenylate. ATP + Acetate <=> Diphosphate + Acetyl adenylate (R00316, EC 6.2.1.1). Catalysed by acetyl-CoA synthetase: HPPC_02025.
  Acetyl adenylate <=> Acetyl-CoA. Acetyl adenylate + CoA <=> AMP + Acetyl-CoA (R00236, EC 6.2.1.1). Catalysed by acetyl-CoA synthetase: HPPC_02025.
  Pyruvate <=> (R)-Lactate. (R)-Lactate + Acceptor <=> Pyruvate + Reduced acceptor (R00297, EC 1.1.99.6). Catalysed by D-lactate dehydrogenase: HPPC_05970.
  Pyruvate <=> L-Cysteine. L-Cysteine + H2O <=> Hydrogen sulfide + Pyruvate + Ammonia (R00782, EC 4.4.1.13). Catalysed by cysteine-S-conjugate beta-lyase: HPPC_00540.
  L-Cystine <=> Thiocysteine. L-Cystine + H2O <=> Pyruvate + Ammonia + Thiocysteine (R02408, EC 4.4.1.13). Catalysed by cysteine-S-conjugate beta-lyase: HPPC_00540.
  L-Cysteate <=> 3-Sulfopyruvate. L-Cysteate + 2-Oxoglutarate <=> 3-Sulfopyruvate + L-Glutamate (R02433, EC 2.6.1.1). Catalysed by aspartate aminotransferase: HPPC_03440.
  D-Alanine <=> D-Alanyl-D-alanine. ATP + 2 D-Alanine <=> ADP + Orthophosphate + D-Alanyl-D-alanine (R01150, EC 6.3.2.4). Catalysed by D-alanine-D-alanine ligase: ddl (HPPC_03740).
  3-Sulfinylpyruvate <=> 3-Sulfino-L-alanine. 3-Sulfino-L-alanine + 2-Oxoglutarate <=> 3-Sulfinylpyruvate + L-Glutamate (R02619, EC 2.6.1.1). Catalysed by aspartate aminotransferase: HPPC_03440.
  L-Cysteine + [Enzyme]-cysteine <=> [Enzyme]-S-sulfanylcysteine. [Enzyme]-cysteine + L-Cysteine <=> [Enzyme]-S-sulfanylcysteine + L-Alanine (R07460, EC 2.8.1.7). Catalysed by cysteine desulfurase: HPPC_01105.
  Mercaptopyruvate <=> L-Cysteine. L-Cysteine + 2-Oxoglutarate <=> Mercaptopyruvate + Glutamate (R00896, EC 2.6.1.1). Catalysed by aspartate aminotransferase: HPPC_03440.
  (9Z,12Z,15Z)-Octadecatrienoic acid <=> Phosphatidylcholine. Phosphatidylcholine + H2O <=> 1-Acyl-sn-glycero-3-phosphocholine + (9Z,12Z,15Z)-Octadecatrienoic acid (R07859, EC 3.1.1.4). Catalysed by phospholipase A1/A2: HPPC_02460.
  (9Z,12Z,15Z)-Octadecatrienoic acid <=> Phosphatidylcholine. Phosphatidylcholine + H2O <=> 2-Acyl-sn-glycero-3-phosphocholine + (9Z,12Z,15Z)-Octadecatrienoic acid (R07860, EC 3.1.1.32). Catalysed by phospholipase A1/A2: HPPC_02460.
  D-Phenylalanine <=> Phenylpyruvate. D-Phenylalanine + H2O + Quinone <=> Phenylpyruvate + Ammonia + Hydroquinone (R01374, EC 1.4.5.1). Catalysed by D-amino-acid dehydrogenase: HPPC_04760.
  2-Phenylacetamide <=> Phenylacetic acid. 2-Phenylacetamide + H2O <=> Phenylacetic acid + Ammonia (R02540, EC 3.5.1.4). Catalysed by amidase: amiE (HPPC_01490).
  GTP <=> Guanosine 3'-diphosphate 5'-triphosphate. ATP + GTP <=> AMP + Guanosine 3'-diphosphate 5'-triphosphate (R00429, EC 2.7.6.5). Catalysed by GTP diphosphokinase / guanosine-3',5'-bis(diphosphate) 3'-diphosphatase: HPPC_03920.
